xanthine and xanthosine salvage in an organism or community that the file does not name
Subsystem of SRR22360816_bin.25 (ParkinsonLab/Chicken_microbiome), a genome-scale metabolic model of an organism or community that the file does not name. It holds 3 reactions and 1 gene.

1. Deoxyguanosine:orthophosphate ribosyltransferase, EC 2.4.2.2, 2.4.2.4
   Phosphate + Deoxyguanosine <=> deoxyribose-1-phosphate + Guanine  (cytosol)
   Genes: k141_160846_4079_5281

2. deoxyuridine:orthophosphate 2-deoxy-D-ribosyltransferase, EC 2.4.2.2, 2.4.2.4
   Phosphate + Deoxyuridine <=> deoxyribose-1-phosphate + Uracil  (cytosol)
   Genes: k141_160846_4079_5281

3. Deoxyinosine:orthophosphate ribosyltransferase, EC 2.4.2.2, 2.4.2.4
   Phosphate + Deoxyinosine <=> deoxyribose-1-phosphate + HYXN  (cytosol)
   Genes: k141_160846_4079_5281